Lysine biosynthesis in Clostridium botulinum A str. Hall
Subsystem of KBase model GCF_000017045.1, a genome-scale metabolic model of Clostridium botulinum A str. Hall. It holds 9 reactions and 6 genes.
The model file names no subsystems; reactions are grouped by the subsystem or pathway that their identifiers have in BiGG, VMH, KEGG or MetaCyc, so a group may be only a fragment of its pathway.

- 2-Oxoglutarate + N-acetyl-LL-2,6-diaminopimelate ⇌ L-Glutamate + L-2-Acetamido-6-oxopimelate in the cytosol. Acetyl-L,L-diaminopimelate aminotransferase (EC 2.6.1.-), encoded by CLC_3064. KEGG R04467.
- H2O + Acetyl-CoA + tetrahydrodipicolinate ⇌ CoA + L-2-Acetamido-6-oxopimelate in the cytosol. Acetyl-CoA:L-2,3,4,5-tetrahydrodipicolinate N2-acetyltransferase (EC 2.3.1.89), encoded by CLC_3065. KEGG R04364.
- H2O + N-acetyl-LL-2,6-diaminopimelate ⇌ Acetate + LL-2,6-Diaminopimelate in the cytosol. N6-Acetyl-LL-2,6-diaminoheptanedioate amidohydrolase (EC 3.5.1.47), encoded by CLC_1468. KEGG R02733.
- LL-2,6-Diaminopimelate ⇌ meso-2,6-Diaminopimelate in the cytosol. LL-2,6-Diaminoheptanedioate 2-epimerase (EC 5.1.1.7), encoded by CLC_1856. KEGG R02735.
- ATP + meso-2,6-Diaminopimelate + UDP-N-acetylmuramoyl-L-alanyl-D-glutamate → ADP + Phosphate + H+ + UDP-N-acetylmuramoyl-L-alanyl-D-gamma-glutamyl-meso-2-6-diaminopimelate in the cytosol. UDP-N-acetylmuramoyl-L-alanyl-D-glutamate:(L)-meso-2,6-diaminoheptanedioate gamma-ligase (ADP-forming) (EC 6.3.2.13), encoded by CLC_1494. KEGG R02788.
- ATP + Ala-Ala + UDP-N-acetylmuramoyl-L-alanyl-D-gamma-glutamyl-meso-2-6-diaminopimelate → ADP + Phosphate + H+ + UDP-N-acetylmuramoyl-L-alanyl-D-glutamyl-6-carboxy-L-lysyl-D-alanyl- D-alanine in the cytosol. UDP-N-acetylmuramoyl-L-alanyl-D-glutamyl-meso-2,6-diaminoheptanedioate:D-alanyl-D-alanine ligase(ADP-forming) (EC 6.3.2.10, 6.3.2.15), no gene assigned. KEGG R04617.
- H+ + meso-2,6-Diaminopimelate → CO2 + L-Lysine in the cytosol. meso-2,6-diaminoheptanedioate carboxy-lyase (L-lysine-forming) (EC 4.1.1.20), encoded by CLC_3281. KEGG R00451.
- L-2-Amino-6-oxopimelate → H2O + H+ + tetrahydrodipicolinate in the cytosol. rxn03012 (EC 3.5.99.-), no gene assigned. KEGG R04336.
- NADPH + H+ + Dihydrodipicolinate → NADP + tetrahydrodipicolinate in the cytosol. 2,3,4,5-Tetrahydrodipicolinate:NADP+ oxidoreductase (EC 1.3.1.26), no gene assigned. KEGG R04199.